A KEGG organism pathway
Organism: Yersinia pseudotuberculosis IP 32953 (serotype 1) (Prokaryotes > Bacteria > Enterobacteria > Yersinia)
Genes are placed on KEGG's reference pathway by orthology. The organism may not use every step.

Reaction sequence 1 (genes listed for only part of it):
(1) Pyruvate => (R)-2-Methylmalate. Reaction R07399. No gene is listed for this step.
(2) (R)-2-Methylmalate <=> 2-Methylmaleate. (R)-2-Methylmalate <=> 2-Methylmaleate + H2O (R03896, EC 4.2.1.35). Catalysed by 3-isopropylmalate/(R)-2-methylmalate dehydratase large subunit: leuC (BZ17_1886); 3-isopropylmalate/(R)-2-methylmalate dehydratase small subunit: leuD (BZ17_1888).
(3) 2-Methylmaleate <=> D-erythro-3-Methylmalate. 2-Methylmaleate + H2O <=> D-erythro-3-Methylmalate (R03898, EC 4.2.1.35). Catalysed by 3-isopropylmalate/(R)-2-methylmalate dehydratase large subunit: leuC; 3-isopropylmalate/(R)-2-methylmalate dehydratase small subunit: leuD.
(4) D-erythro-3-Methylmalate <=> 2-Oxobutanoate. 2-Oxobutanoate + CO2 + NADH + H+ <=> D-erythro-3-Methylmalate + NAD+ (R00994, EC 1.1.1.85). Catalysed by 3-isopropylmalate dehydrogenase: leuB (BZ17_1885).

Further reactions:
* Pyruvate => Parapyruvate. Parapyruvate <=> 2 Pyruvate (R00008, EC 4.1.3.17). Catalysed by 4-hydroxy-4-methyl-2-oxoglutarate aldolase: ligK (BZ17_2517).
* Pyruvate => (S)-2-Acetolactate. (S)-2-Acetolactate + CO2 <=> 2 Pyruvate (R00226, EC 2.2.1.6). Catalysed by acetolactate synthase I/II/III large subunit: ilvB (BZ17_1880), ilvB (BZ17_244), ilvB (BZ17_2456); acetolactate synthase I/III small subunit: ilvN (BZ17_1879), ilvN (BZ17_243); acetolactate synthase II small subunit: ilvM (BZ17_2455).
* Itaconate <=> Itaconyl-CoA. ATP + Itaconate + CoA <=> ADP + Orthophosphate + Itaconyl-CoA (R02404, EC 6.2.1.5). Catalysed by succinyl-CoA synthetase alpha subunit: sucD (BZ17_1387); succinyl-CoA synthetase beta subunit: sucC (BZ17_1388).
* Itaconyl-CoA <=> Itaconate. Succinyl-CoA + Itaconate <=> Succinate + Itaconyl-CoA (R02407, EC 2.8.3.-). Catalysed by itaconate CoA-transferase: BZ17_547.
* (3S)-Citramalyl-CoA <=> Pyruvate. (3S)-Citramalyl-CoA <=> Acetyl-CoA + Pyruvate (R00237, EC 4.1.3.25). Catalysed by (S)-citramalyl-CoA lyase: BZ17_545.
* (3S)-Citramalyl-CoA <=> Itaconyl-CoA. (3S)-Citramalyl-CoA <=> Itaconyl-CoA + H2O (R02491, EC 4.2.1.56). Catalysed by itaconyl-CoA hydratase: BZ17_546.

This pathway is C5-Branched dibasic acid metabolism - Yersinia pseudotuberculosis IP 32953 (serotype 1).
KEGG pathway ypo00660
Class: Metabolism > Carbohydrate metabolism
